SRR9275182.asm1 (Gibbons-Lab/2021_microbiome_course_data): Pentose phosphate pathway
Organism: an organism or community that the file does not name
14 reactions and 12 genes.
The model file names no subsystems; reactions are grouped by the subsystem or pathway that their identifiers have in BiGG, VMH, KEGG or MetaCyc, so a group may be only a fragment of its pathway.

- Sedoheptulose 1,7-bisphosphate <-> Dihydroxyacetone phosphate + D-Erythrose 4-phosphate in the cytosol. Sedoheptulose 1,7-bisphosphate D-glyceraldehyde-3-phosphate-lyase (EC 4.1.2.13), encoded by k141_64_8. Rhea 30167, 30168; KEGG R01829; MetaNetX MNXR99461.
- Glyceraldehyde 3-phosphate + Sedoheptulose 7-phosphate <-> D-Erythrose 4-phosphate + D-Fructose 6-phosphate in the cytosol. Transaldolase (EC 2.2.1.2), encoded by k141_54_7. Rhea 17053, 17054; KEGG R01827; MetaNetX MNXR104715.
- D-Erythrose 4-phosphate + D-Xylulose 5-phosphate <-> D-Fructose 6-phosphate + Glyceraldehyde 3-phosphate in the cytosol. Transketolase (EC 2.2.1.1), encoded by k141_54_6. Rhea 27626, 27627; KEGG R01830; MetaNetX MNXR104869.
- Alpha-D-Ribose 5-phosphate + D-Xylulose 5-phosphate <-> Glyceraldehyde 3-phosphate + Sedoheptulose 7-phosphate in the cytosol. Transketolase (EC 2.2.1.1), encoded by k141_54_6. MetaNetX MNXR104868.
- D-Glucose 6-phosphate + Nicotinamide adenine dinucleotide phosphate <-> 6-phospho-D-glucono-1,5-lactone + H+ + Nicotinamide adenine dinucleotide phosphate - reduced in the cytosol. Glucose 6-phosphate dehydrogenase (EC 1.1.1.363, 1.1.1.49), encoded by k141_28_148. Rhea 15841, 15842; KEGG R00835; MetaNetX MNXR99907.
- 6-phospho-D-glucono-1,5-lactone + H2O -> 6-Phospho-D-gluconate + H+ in the cytosol. 6-phosphogluconolactonase (EC 3.1.1.31), encoded by k141_28_148 or k141_28_150 or k141_42_105. Rhea 12556, 12557; KEGG R02035; MetaNetX MNXR102539.
- 6-Phospho-D-gluconate -> 2-Dehydro-3-deoxy-D-gluconate 6-phosphate + H2O in the cytosol. 6-phosphogluconate dehydratase (EC 4.2.1.12), encoded by k141_41_61. Rhea 17277, 17278; KEGG R02036; MetaNetX MNXR97898.
- 2-Dehydro-3-deoxy-D-gluconate 6-phosphate -> Glyceraldehyde 3-phosphate + Pyruvate in the cytosol. 2-dehydro-3-deoxy-phosphogluconate aldolase (EC 4.1.2.14, 4.1.2.55), no gene assigned. Rhea 17089, 17090; KEGG R05605; MetaNetX MNXR97897.
- 6-Phospho-D-gluconate + Nicotinamide adenine dinucleotide phosphate -> CO2 + Nicotinamide adenine dinucleotide phosphate - reduced + D-Ribulose 5-phosphate in the cytosol. Phosphogluconate dehydrogenase (EC 1.1.1.351, 1.1.1.44), encoded by k141_28_151. Rhea 10116, 10117; KEGG R01528; MetaNetX MNXR100389.
- D-Ribulose 5-phosphate <-> D-Xylulose 5-phosphate in the cytosol. Ribulose 5-phosphate 3-epimerase (EC 5.1.3.1), encoded by k141_62_36. Rhea 13677, 13678; KEGG R01529; MetaNetX MNXR104083.
- Phosphate + D-Xylulose 5-phosphate -> Acetyl phosphate + Glyceraldehyde 3-phosphate + H2O in the cytosol. Phosphoketolase (xylulose-5-phosphate utilizing), encoded by k141_52_120.
- Alpha-D-Ribose 5-phosphate <-> D-Ribulose 5-phosphate in the cytosol. Ribose-5-phosphate isomerase (EC 5.3.1.6), encoded by k141_43_6. MetaNetX MNXR104084.
- D-Glucose 6-phosphate <-> Beta D glucose 6 phosphate in the cytosol. Glucose 6 phosphate isomerase (EC 5.1.3.15, 5.3.1.9), encoded by k141_10_31. MetaNetX MNXR99909.
- Beta D glucose 6 phosphate + Nicotinamide adenine dinucleotide phosphate -> 6-phospho-D-glucono-1,5-lactone + H+ + Nicotinamide adenine dinucleotide phosphate - reduced in the cytosol. Beta-D-Glucose-6-phosphate NADP+ 1-oxoreductase (EC 1.1.1.363, 1.1.1.49), encoded by k141_28_148. KEGG R02736; MetaNetX MNXR99903.